Pyruvate metabolism in Escherichia coli str. K-12 substr. MG1655
Subsystem of m9-EX_glyc_e:5.0-deletion_Ar1_Ar2Context_Model (extrevaro/e-merlin), a genome-scale metabolic model of Escherichia coli str. K-12 substr. MG1655. It holds 8 reactions and 21 genes.
The model file names no subsystems; reactions are grouped by the subsystem or pathway that their identifiers have in BiGG, VMH, KEGG or MetaCyc, so a group may be only a fragment of its pathway.

1. Acetate kinase, EC 2.7.2.1, 2.7.2.15
   Acetate + ATP C10H12N5O13P3 <-> Acetyl phosphate + ADP C10H12N5O10P2  (cytosol)
   Genes: purT [b1849] or ackA [b2296] or tdcD [b3115]

2. Phosphotransacetylase, EC 2.3.1.8
   Acetyl-CoA + Phosphate <-> Acetyl phosphate + CoA  (cytosol)
   Genes: pta [b2297] or eutD [b2458]

3. Alcohol dehydrogenase (ethanol), EC 1.1.1.1, 1.1.1.71
   Ethanol + NAD+ <-> Acetaldehyde + H+ + NADH  (cytosol)
   Genes: frmA [b0356] or adhE [b1241] or adhP [b1478]

4. Acetaldehyde dehydrogenase (acetylating), EC 1.2.1.10
   Acetaldehyde + CoA + NAD+ <-> Acetyl-CoA + H+ + NADH  (cytosol)
   Genes: mhpF [b0351] or adhE [b1241]

5. Pyruvate synthase
   2 Flavodoxin semi oxidized + CoA + Pyruvate <-> Acetyl-CoA + 2 Flavodoxin reduced + CO2 + H+  (cytosol)
   Genes: (fldA [b0684] and ydbK [b1378]) or (ydbK [b1378] and fldB [b2895])

6. D-lactate dehydrogenase, EC 1.1.1.28
   NAD+ + D-Lactate <-> H+ + NADH + Pyruvate  (cytosol)
   Genes: ldhA [b1380] or dld [b2133]

7. Pyruvate formate lyase, EC 2.3.1.54
   CoA + Pyruvate -> Acetyl-CoA + Formate  (cytosol)
   Genes: (pflA [b0902] and pflB [b0903]) or (pflA [b0902] and tdcE [b3114]) or (pflD [b3951] and pflC [b3952]) or (pflA [b0902] and pflB [b0903] and grcA [b2579])

8. Oxaloacetate decarboxylase, EC 1.1.1.38, 1.1.1.40, 4.1.1.3
   H+ + Oxaloacetate -> CO2 + Pyruvate  (cytosol)
   Genes: eda [b1850]

Genes: mhpF, adhE, purT, ackA, tdcD, frmA, adhP, ldhA, dld, eda, pflA, pflB, tdcE, pflD, pflC, grcA, fldA, ydbK, fldB, pta, eutD